One subsystem of filtered-Reactions.tbl (DriesClose/Validation-PaRMMoSaHN), a genome-scale metabolic model of an organism or community that the file does not name: 25 reactions and 3 genes.

1. 2,5-dioxopentanoate:NADP+ 5-oxidoreductase, EC 1.2.1.3, 1.1.1.70
   H2O + NADP + 2,5-Dioxopentanoate <=> 2 H+ + 2-Oxoglutarate + NADPH  (cytosol)
   Genes: BPNJPA_01710 or BPNJPA_01715 or BPNJPA_14555

2. Acetaldehyde:NAD+ oxidoreductase, EC 1.2.1.3, 1.1.1.70
   H2O + NAD + Acetaldehyde => 2 H+ + NADH + Acetate  (cytosol)
   Genes: BPNJPA_01710 or BPNJPA_01715 or BPNJPA_14555

3. 3-aminopropanal:NAD+ oxidoreductase, EC 1.2.1.3, 1.1.1.70
   2 H+ + NADH + beta-Alanine <=> H2O + NAD + 3-Aminopropanal  (cytosol)
   Genes: BPNJPA_01710 or BPNJPA_01715 or BPNJPA_14555

4. D-Glyceraldehyde:NAD+ oxidoreductase, EC 1.2.1.3, 1.1.1.70
   H2O + NAD + D-Glyceraldehyde => 2 H+ + NADH + Glycerate  (cytosol)
   Genes: BPNJPA_01710 or BPNJPA_01715 or BPNJPA_14555

5. 4-Aminobutyraldehyde:NAD+ oxidoreductase, EC 1.2.1.3, 1.1.1.70
   H2O + NADP + 4-Aminobutanal => 2 H+ + NADPH + GABA  (cytosol)
   Genes: BPNJPA_01710 or BPNJPA_01715 or BPNJPA_14555

6. 4-aminobutanal:NAD+ 1-oxidoreductase, EC 1.2.1.3, 1.1.1.70
   H2O + NAD + 4-Aminobutanal => 2 H+ + NADH + GABA  (cytosol)
   Genes: BPNJPA_01710 or BPNJPA_01715 or BPNJPA_14555

7. Indole-3-acetaldehyde:NAD+ oxidoreductase, EC 1.2.1.3, 1.1.1.70
   H2O + NAD + Indoleacetaldehyde <=> 2 H+ + NADH + Indoleacetate  (cytosol)
   Genes: BPNJPA_01710 or BPNJPA_01715 or BPNJPA_14555

8. 2-Propyn-1-al:NAD+ oxidoreductase, EC 1.2.1.3, 1.1.1.70
   H2O + NAD + 2-Propyn-1-al <=> 2 H+ + NADH + Propynoate  (cytosol)
   Genes: BPNJPA_01710 or BPNJPA_01715 or BPNJPA_14555

9. D-Glucuronolactone:NAD+ oxidoreductase, EC 1.2.1.3, 1.1.1.70
   2 H2O + NAD + Glucurone => 3 H+ + NADH + D-Glucarate  (cytosol)
   Genes: BPNJPA_01710 or BPNJPA_01715 or BPNJPA_14555

10. 4-Trimethylammoniobutanal:NAD+ 1-oxidoreductase, EC 1.2.1.3, 1.1.1.70
   H2O + NAD + 4-Trimethylammoniobutanal <=> 2 H+ + NADH + gamma-butyrobetaine  (cytosol)
   Genes: BPNJPA_01710 or BPNJPA_01715 or BPNJPA_14555

11. 3,4-Dihydroxyphenylacetaldehyde:NAD+ oxidoreductase, EC 1.2.1.3, 1.1.1.70
   H2O + NAD + Protocatechuatealdehyde <=> 2 H+ + NADH + Homoprotocatechuate  (cytosol)
   Genes: BPNJPA_01710 or BPNJPA_01715 or BPNJPA_14555

12. (S)-Methylmalonate semialdehyde:NAD+ oxidoreductase, EC 1.2.1.3, 1.1.1.70
   H2O + NAD + 3-Oxo-2-methylpropanoate <=> 2 H+ + NADH + Methylmalonate  (cytosol)
   Genes: BPNJPA_01710 or BPNJPA_01715 or BPNJPA_14555

13. Imidazole acetaldehyde:NAD+ oxidoreductase, EC 1.2.1.3, 1.1.1.70
   H2O + NAD + Imidazole acetaldehyde <=> 2 H+ + NADH + 4-Imidazoleacetate  (cytosol)
   Genes: BPNJPA_01710 or BPNJPA_01715 or BPNJPA_14555

14. 3alpha,7alpha-Dihydroxy-5beta-cholestan-26-al:NAD+ oxidoreductase, EC 1.2.1.3, 1.1.1.70
   H2O + NAD + 3alpha,7alpha-Dihydroxy-5beta-cholestan-26-al <=> 2 H+ + NADH + 3alpha,7alpha-Dihydroxy-5beta-cholestanate  (cytosol)
   Genes: BPNJPA_01710 or BPNJPA_01715 or BPNJPA_14555

15. 3,4-Dihydroxymandelaldehyde:NAD+ oxidoreductase, EC 1.2.1.3, 1.1.1.70
   H2O + NAD + 3,4-Dihydroxymandelaldehyde <=> 2 H+ + NADH + Dihydroxymandelic acid  (cytosol)
   Genes: BPNJPA_01710 or BPNJPA_01715 or BPNJPA_14555

16. 3-Methoxy-4-hydroxyphenylglycolaldehyde:NAD+ oxidoreductase, EC 1.2.1.3, 1.1.1.70
   H2O + NAD + 3-Methoxy-4-hydroxyphenylglycolaldehyde <=> 2 H+ + NADH + Vanillylmandelic acid  (cytosol)
   Genes: BPNJPA_01710 or BPNJPA_01715 or BPNJPA_14555

17. 5-Hydroxyindoleacetaldehyde:NAD+ oxidoreductase, EC 1.2.1.3, 1.1.1.70
   H2O + NAD + 5-Hydroxyindoleacetaldehyde <=> 2 H+ + NADH + 5-Hydroxyindoleacetate  (cytosol)
   Genes: BPNJPA_01710 or BPNJPA_01715 or BPNJPA_14555

18. N4-Acetylaminobutanal:NAD+ oxidoreductase, EC 1.2.1.3, 1.1.1.70
   H2O + NAD + N4-Acetylaminobutanal <=> 2 H+ + NADH + 4-Acetamidobutanoate  (cytosol)
   Genes: BPNJPA_01710 or BPNJPA_01715 or BPNJPA_14555

19. Chloroacetaldehyde:NAD+ oxidoreductase, EC 1.2.1.3, 1.1.1.70
   H2O + NAD + 2-Chloroethanal <=> 2 H+ + NADH + Chloroacetic acid  (cytosol)
   Genes: BPNJPA_01710 or BPNJPA_01715 or BPNJPA_14555

20. Aldehyde:NAD+ oxidoreductase, EC 1.2.1.3, 1.1.1.70
   H2O + NAD + Perillaldehyde <=> 2 H+ + NADH + Perillic acid  (cytosol)
   Genes: BPNJPA_01710 or BPNJPA_01715 or BPNJPA_14555

21. 1-octanal dehydrogenase (NAD+), EC 1.2.1.3, 1.1.1.70
   H2O + NAD + octanal <=> 2 H+ + NADH + octanoate  (cytosol)
   Genes: BPNJPA_01710 or BPNJPA_01715 or BPNJPA_14555

22. fatty aldehyde dehydrogenase, EC 1.2.1.3, 1.1.1.70
   H2O + NAD + 1-Octanal <=> 2 H+ + NADH + octanoate  (cytosol)
   Genes: BPNJPA_01710 or BPNJPA_01715 or BPNJPA_14555

23. aldehyde dehydrogenase, putative / antiquitin, putative, EC 1.2.1.3, 1.1.1.70
   H2O + NADP + Acetaldehyde => 2 H+ + NADPH + Acetate  (cytosol)
   Genes: BPNJPA_01710 or BPNJPA_01715 or BPNJPA_14555

24. 3-Butyn-1-al:NAD+ oxidoreductase, EC 1.2.1.3, 1.1.1.70
   H2O + NAD + 3-Butyn-1-al <=> 2 H+ + NADH + 3-Butynoate  (cytosol)
   Genes: BPNJPA_01710 or BPNJPA_01715 or BPNJPA_14555

25. ALDEHYDE DEHYDROGENASE, EC 1.2.1.3, 1.1.1.70
   H2O + NAD + 2-Oxopropanal => Pyruvate + 2 H+ + NADH  (cytosol)
   Genes: BPNJPA_01710 or BPNJPA_01715 or BPNJPA_14555

Genes: BPNJPA_01710, BPNJPA_01715, BPNJPA_14555

Subsystem: ethanol degradation III